Path2Models BMID000000142211: Glycine, serine and threonine metabolism
Organism: Synechocystis sp. PCC 6803
29 reactions and 40 genes.
The model assigns no subsystems; reactions are grouped by the KEGG pathway of their KEGG reaction, so a group may be only a fragment of its pathway. Arrows are two-way because the pipeline did not curate directions.

reaction | equation | compartment | EC | gene rule | PMID
MNXR861_i: ATP:L-aspartate 4-phosphotransferase | ATP + L-aspartate(1-) ⇌ 4-phosphonato-L-aspartic acid(2-) + ADP | intracellular | 2.7.2.4 | SYNGTS_2972 or MetaCyc_GJOT_3026_MONOMER | -
MNXR832_i: L-Aspartate-4-semialdehyde:NADP+ oxidoreductase (phosphorylating) | H(+) + 4-phosphonato-L-aspartic acid(2-) + NADPH ⇌ L-aspartate 4-semialdehyde + NADP(+) + phosphate | intracellular | 1.2.1.11 | SYNGTS_2906 or MetaCyc_GJOT_2954_MONOMER | -
MNXR3044_i: L-Homoserine:NAD+ oxidoreductase | H(+) + NADH(2-) + L-aspartate 4-semialdehyde ⇌ L-homoserine zwitterion + NAD(+) | intracellular | 1.1.1.3 | SYNGTS_2362 | -
MNXR3047_i: ATP:L-homoserine O-phosphotransferase | H(+) + O-phosphonato-L-homoserine(2-) + ADP ⇌ ATP + L-homoserine zwitterion | intracellular | 2.7.1.39 | SYNGTS_1115 or MetaCyc_GJOT_1129_MONOMER | -
MNXR3045_i: L-homoserine:NADP+ oxidoreductase | H(+) + L-aspartate 4-semialdehyde + NADPH ⇌ L-homoserine zwitterion + NADP(+) | intracellular | 1.1.1.3 | SYNGTS_2362 or MetaCyc_GJOT_2403_MONOMER | -
MNXR4184_i: 3-Phospho-D-glycerate:NAD+ 2-oxidoreductase | H(+) + NADH(2-) + 3-phospho-hydroxypyruvate ⇌ 3-phospho-D-glycerate + NAD(+) | intracellular | 1.1.1.95 | SYNGTS_1302 or SYNGTS_1484 or MetaCyc_GJOT_1318_MONOMER | -
MNXR4195_i: 2-Phospho-D-glycerate 2,3-phosphomutase | 3-phospho-D-glycerate ⇌ 2-phospho-D-glycerate | intracellular | 5.4.2.1, 5.4.2.4 | SYNGTS_0073 or SYNGTS_0920 or SYNGTS_2040 or SYNGTS_2413 or MetaCyc_GJOT_72_MONOMER or MetaCyc_GJOT_2069_MONOMER | -
MNXR2757_i: ATP:(R)-glycerate 2-phosphotransferase | H(+) + 2-phospho-D-glycerate + ADP ⇌ D-glycerate + ATP | intracellular | 2.7.1.165, 2.7.1.31 | MetaCyc_GJOT_883_MONOMER | -
MNXR2756_i: ATP:(R)-glycerate 3-phosphotransferase | H(+) + 3-phospho-D-glycerate + ADP ⇌ D-glycerate + ATP | intracellular | 2.7.1.31 | SYNGTS_0874 or MetaCyc_GJOT_883_MONOMER | -
MNXR2769_i: D-Glycerate:NAD+ 2-oxidoreductase | H(+) + NADH(2-) + 3-hydroxypyruvate ⇌ D-glycerate + NAD(+) | intracellular | 1.1.1.26, 1.1.1.29, 1.1.1.79, 1.1.1.81 | MetaCyc_GJOT_1318_MONOMER | -
MNXR2572_i: dihydrolipoylprotein:NAD+ oxidoreductase | H(+) + NADH(2-) + lipoylprotein ⇌ dihydrolipoylprotein + NAD(+) | intracellular | 1.8.1.4 | SYNGTS_0179 | -
MNXR55550_i: S-aminomethyldihydrolipoylprotein:(6S)-tetrahydrofolate aminomethyltransferase (ammonia-forming) | NH4(+) + dihydrolipoylprotein + (6R)-5,10-methylenetetrahydrofolate ⇌ (6S)-5,6,7,8-tetrahydrofolate + S(8)-aminomethyldihydrolipoylprotein | intracellular | 2.1.2.10 | SYNGTS_2095 or SYNGTS_0549 | -
MNXR55549_i: glycine:lipoylprotein oxidoreductase (decarboxylating and acceptor-aminomethylating) | CO(2) + S(8)-aminomethyldihydrolipoylprotein ⇌ glycine + lipoylprotein | intracellular | 1.4.4.2 | SYNGTS_1945 | -
MNXR2619_i: 5,10-Methylenetetrahydrofolate:glycine hydroxymethyltransferase | (6R)-5,10-methylenetetrahydrofolate + H2O + glycine ⇌ L-serine + (6S)-5,6,7,8-tetrahydrofolate | intracellular | 2.1.2.1 | SYNGTS_0549 or SYNGTS_2095 or MetaCyc_GJOT_555_MONOMER | -
MNXR4812_i: L-serine ammonia-lyase | NH4(+) + pyruvate ⇌ L-serine | intracellular | 4.2.1.13, 4.3.1.15, 4.3.1.17, 4.3.1.19 | SYNGTS_0832 | -
MNXR5139_i: L-serine hydro-lyase [adding 1-C-(indol-3-yl)glycerol 3-phosphate; L-tryptophan and glyceraldehyde-3-phosphate-forming] | H2O + D-glyceraldehyde 3-phosphate + L-tryptophan zwitterion ⇌ L-serine + (1S,2R)-1-C-(indol-3-yl)glycerol 3-phosphate(2-) | intracellular | 4.2.1.20 | SYNGTS_0296 or SYNGTS_2874 or MetaCyc_GJOT_300_MONOMER or MetaCyc_GJOT_2920_MONOMER | -
MNXR5465_i: L-Serine:glyoxylate aminotransferase | L-serine + glyoxylate ⇌ glycine + 3-hydroxypyruvate | intracellular | 2.6.1.45 | SYNGTS_0549 or MetaCyc_GJOT_1823_MONOMER | -
MNXR4772_i: sarcosine:oxygen oxidoreductase (demethylating) | H2O + sarcosine + dioxygen ⇌ hydrogen peroxide + glycine + formaldehyde | intracellular | 1.5.3.1 | - | -
MNXR33777_i: Glycine:2-oxoglutarate aminotransferase | 2-oxoglutarate + glycine ⇌ glyoxylate + L-glutamate | intracellular | 2.6.1.4, 2.6.1.44 | - | -
MNXR32268_i: 3-Phosphoserine:2-oxoglutarate aminotransferase | 2-oxoglutarate + O-phospho-L-serine ⇌ 3-phospho-hydroxypyruvate + L-glutamate | intracellular | 2.6.1.52 | MetaCyc_GJOT_1823_MONOMER | -
MNXR4486_i: O-phospho-L-serine phosphohydrolase | H2O + O-phospho-L-serine ⇌ L-serine + phosphate | intracellular | 3.1.3.2, 3.1.3.26, 3.1.3.3, 3.1.3.8 | - | -
MNXR1363_i: L-serine hydro-lyase (adding homocysteine; L-cystathionine-forming) | H2O + L-cystathionine dizwitterion ⇌ homocysteine zwitterion + L-serine | intracellular | 4.2.1.22 | MetaCyc_GJOT_85_MONOMER or MetaCyc_GJOT_885_MONOMER | -
MNXR949_i: Trimethylaminoacetate:L-homosysteine S-methyltransferase | homocysteine zwitterion + betaine ⇌ N,N-dimethylglycine zwitterion + L-methionine zwitterion | intracellular | 2.1.1.5 | SYNGTS_2475 | -
MNXR5057_i: L-threonine:NAD+ oxidoreductase | 2 H(+) + NADH(2-) + L-2-amino-3-oxobutanoate ⇌ L-threonine zwitterion + NAD(+) | intracellular | 1.1.1.103 | MetaCyc_GJOT_596_MONOMER | -
MNXR5058_i: L-threonine ammonia-lyase (2-oxobutanoate-forming) | NH4(+) + 2-oxobutanoate ⇌ L-threonine zwitterion | intracellular | 4.3.1.19 | SYNGTS_0832 or MetaCyc_GJOT_840_MONOMER | -
MNXR5064_i: O-phospho-L-homoserine phosphate-lyase (adding water;L-threonine-forming) | O-phosphonato-L-homoserine(2-) + H2O ⇌ L-threonine zwitterion + phosphate | intracellular | 4.2.3.1, 4.2.99.2 | SYNGTS_1182 or SYNGTS_1707 or MetaCyc_GJOT_1196_MONOMER or MetaCyc_GJOT_1730_MONOMER | -
MNXR7024_i: Creatine amidinohydrolase | H2O + creatine zwitterion ⇌ urea + sarcosine | intracellular | 3.5.3.3 | - | -
MNXR1358_i: L-cystathionine cysteine-lyase (deaminating; 2-oxobutanoate-forming) | H2O + L-cystathionine dizwitterion ⇌ NH4(+) + 2-oxobutanoate + L-cysteine zwitterion | intracellular | 4.4.1.1 | MetaCyc_GJOT_885_MONOMER | -
MNXR314_i: aminoacetone:oxygen oxidoreductase(deaminating) | NH4(+) + hydrogen peroxide + methylglyoxal ⇌ ammonioacetone + H2O + dioxygen | intracellular | 1.4.3.21, 1.4.3.4 | SYNGTS_2177 | -

Genes: SYNGTS_0073, SYNGTS_0920, SYNGTS_2040, SYNGTS_2413, MetaCyc_GJOT_72_MONOMER, MetaCyc_GJOT_2069_MONOMER, SYNGTS_0874, MetaCyc_GJOT_883_MONOMER, SYNGTS_1302, SYNGTS_1484, MetaCyc_GJOT_1318_MONOMER, SYNGTS_2972, MetaCyc_GJOT_3026_MONOMER, SYNGTS_0549, SYNGTS_2095, MetaCyc_GJOT_555_MONOMER, SYNGTS_0832, MetaCyc_GJOT_840_MONOMER, SYNGTS_1182, SYNGTS_1707, MetaCyc_GJOT_1196_MONOMER, MetaCyc_GJOT_1730_MONOMER, SYNGTS_2906, MetaCyc_GJOT_2954_MONOMER, SYNGTS_1115, MetaCyc_GJOT_1129_MONOMER, SYNGTS_1945, SYNGTS_2362, MetaCyc_GJOT_2403_MONOMER, SYNGTS_2177, SYNGTS_0179, SYNGTS_0296, SYNGTS_2874, MetaCyc_GJOT_300_MONOMER, MetaCyc_GJOT_2920_MONOMER, SYNGTS_2475, MetaCyc_GJOT_1823_MONOMER, MetaCyc_GJOT_596_MONOMER, MetaCyc_GJOT_885_MONOMER, MetaCyc_GJOT_85_MONOMER